Organism: Homo sapiens
Category: Metabolite Pathway / Metabolic

Description:
A triglyceride (TG, triacylglycerol, TAG, or triacylglyceride) is an ester derived from glycerol and three fatty acids. Triglycerides are the main constituents of body fat in humans and other animals, as well as vegetable fat. They are also present in the blood to enable the bidirectional transference of adipose fat and blood glucose from the liver, and are a major component of human skin oils. (Wikipedia) De novo biosynthesis of triglycerides is also known as the phosphatidic acid pathway, and it is mainly associated with the liver and adipose tissue. All membrane-localized enzymes are coloured dark green in the image. First, dihydroxyacetone phosphate (or glycerone phosphate) from glycolysis is used by the cytosolic enzyme glycerol-3-phosphate dehydrogenase [NAD(+)] to synthesize sn-glycerol 3-phosphate. Second, the mitochondrial outer membrane enzyme glycerol-3-phosphate acyltransferase esterifies an acyl-group to the sn-1 position of sn-glycerol 3-phosphate to form 1-acyl-sn-glycerol 3-phosphate (lysophosphatidic acid or LPA). The next three steps are localized to the endoplasmic reticulum membrane. The enzyme 1-acyl-sn-glycerol-3-phosphate acyltransferase converts LPA into phosphatidic acid (1,2-diacyl-sn-glycerol 3-phosphate) by esterifying an acyl-group to the sn-2 position of the glycerol backbone. Next, magnesium-dependent phosphatidate phosphatase catalyzes the conversion of phosphatidic acid into diacylglycerol. Last, the enzyme diacylglycerol O-acyltransferase synthesizes triacylglycerol from diacylglycerol and a fatty acyl-CoA.

Reactions:
1. NADH + Dihydroxyacetone phosphate + Hydrogen Ion => NAD + Glycerol 3-phosphate; catalysed by Glycerol-3-phosphate dehydrogenase [NAD(+)], cytoplasmic (GPD1)
2. Glycerol 3-phosphate + cis-Vaccenoyl-CoA => Coenzyme A + LPA(18:1(11Z)/0:0); catalysed by Glycerol-3-phosphate acyltransferase 1, mitochondrial (GPAM)
3. Docosahexaenoyl-CoA + LPA(18:1(11Z)/0:0) => Coenzyme A + PA(18:1(11Z)/22:6(4Z,7Z,10Z,13Z,16Z,19Z)); catalysed by 1-acyl-sn-glycerol-3-phosphate acyltransferase alpha (AGPAT1)
4. Water + PA(18:1(11Z)/22:6(4Z,7Z,10Z,13Z,16Z,19Z)) => DG(18:1(11Z)/22:6(4Z,7Z,10Z,13Z,16Z,19Z)/0:0) + Phosphate; catalysed by Phosphatidate phosphatase LPIN1 (LPIN1)
5. gamma-Linolenoyl-CoA + DG(18:1(11Z)/22:6(4Z,7Z,10Z,13Z,16Z,19Z)/0:0) => Coenzyme A + TG(18:1(11Z)/22:6(4Z,7Z,10Z,13Z,16Z,19Z)/18:3(6Z,9Z,12Z)); catalysed by Diacylglycerol O-acyltransferase 1 (DGAT1)

Linked pathways:
Glycolysis via Dihydroxyacetone phosphate

Proteins:
Glycerol-3-phosphate acyltransferase 1, mitochondrial (GPAM, Q9HCL2); Glycerol-3-phosphate dehydrogenase [NAD(+)], cytoplasmic (GPD1, P21695); 1-acyl-sn-glycerol-3-phosphate acyltransferase alpha (AGPAT1, Q99943); Diacylglycerol O-acyltransferase 1 (DGAT1, O75907); Phosphatidate phosphatase LPIN1 (LPIN1, Q14693)

Metabolites:
Coenzyme A; DG(18:1(11Z)/22:6(4Z,7Z,10Z,13Z,16Z,19Z)/0:0); Dihydroxyacetone phosphate; Docosahexaenoyl-CoA; Glycerol 3-phosphate; Hydrogen Ion; LPA(18:1(11Z)/0:0); NAD; NADH; PA(18:1(11Z)/22:6(4Z,7Z,10Z,13Z,16Z,19Z)); Phosphate; TG(18:1(11Z)/22:6(4Z,7Z,10Z,13Z,16Z,19Z)/18:3(6Z,9Z,12Z)); Water; cis-Vaccenoyl-CoA; gamma-Linolenoyl-CoA

References:
PMID 18238778, PMID 21873652, PMID 16214399, PMID 8944226, PMID 24549054, PMID 7772607, PMID 14702039, PMID 17974005

Pathway: De Novo Triacylglycerol Biosynthesis TG(18:1(11Z)/22:6(4Z,7Z,10Z,13Z,16Z,19Z)/18:3(6Z,9Z,12Z)) (SMP0022126, PW023001)